One subsystem of 1407462.3 (emmamglass/PATHGENN), a genome-scale metabolic model of Helicobacter pylori BM012A: 13 reactions and 14 genes.
The model file names no subsystems; reactions are grouped by the subsystem or pathway that their identifiers have in BiGG, VMH, KEGG or MetaCyc, so a group may be only a fragment of its pathway.
Gene identifiers with a prefix, such as heb:U063_0910, appear to be sequence matches in KEGG and can belong to other species.

reaction | equation | compartment | EC | gene rule | PMID
RXN-10642 | UroporphyrinogenI + 4 H+ => CoproporphyrinogenI + 4 CO2 | cytosol | 4.1.1.37 | heb:U063_0910 | -
Anaerobic Cobalt Chelatase | Co2+ + Sirohydrochlorin <=> Cobalt-precorrin 2 + 2 H+ | cytosol | 4.99.1.3 | kal:KALB_1452 | -
Magnesium-protoporphyrin IX chelatase | Mg + Protoporphyrin + H2O + ATP <=> Mg-protoporphyrin IX + ADP + Phosphate + 3 H+ | cytosol | 6.6.1.1 | abri:DFR85_08545 | -
S-Adenosyl-L-Methionine:Cobalt-Precorrin-5B (C1)-Methyltransferase | Cobalt-precorrin 5B + S-Adenosyl-L-methionine <=> Cobalt-precorrin 6 + S-Adenosyl-homocysteine + H+ | cytosol | 2.1.1.195 | fpra:CG447_11805 or pth:PTH_0951 | -
FCLT | Fe2+ + Protoporphyrin <=> Heme + 2 H+ | cytosol | 4.99.1.1 | heb:U063_1390 | -
(S)-4-Amino-5-oxopentanoate 4,5-aminomutase | L-Glutamate1-semialdehyde <=> 5-Aminolevulinate | cytosol | 5.4.3.8 | heb:U063_0646 | -
5-Aminolevulinate hydro-lyase(adding 5-aminolevulinate and | 2 5-Aminolevulinate => 2 H2O + H+ + Porphobilinogen | cytosol | 4.2.1.24 | heb:U063_0502 | -
(4-[2-carboxyethyl]-3-[carboxymethyl]pyrrol-2-yl)methyltransferase (hydrolysing) | 4 Porphobilinogen + H2O => Hydroxymethylbilane + 4 NH3 | cytosol | 2.5.1.61, 4.3.1.8 | heb:U063_0579 | -
Hydroxymethylbilane hydro-lyase(cyclizing) | Hydroxymethylbilane <=> UroporphyrinogenIII + H2O | cytosol | 4.2.1.75 | heb:U063_0123 | -
Uroporphyrinogen Iii Decarboxylase | 4 H+ + UroporphyrinogenIII => CoproporphyrinogenIII + 4 CO2 | cytosol | 4.1.1.37 | heb:U063_0910 | -
Coproporphyrinogen-Iii:S-Adenosyl-L-Methionine Oxidoreductase(Decarboxylating) | 2 S-Adenosyl-L-methionine + CoproporphyrinogenIII <=> ProtoporphyrinogenIX + 2 5'-Deoxyadenosine + 2 CO2 + 2 L-Methionine | cytosol | 1.3.98.3, 1.3.99.22 | heb:U063_0121 or heb:U063_0969 | -
CobT | Dimethylbenzimidazole + Nicotinate ribonucleotide <=> alpha-Ribazole 5'-phosphate + H+ + Niacin | cytosol | 2.4.2.21 | bpsa:BBU_1201 | -
Ferroxidase, Iron Ii:Oxygen Oxidoreductase | O2 + 4 H+ + 4 Fe2+ <=> 4 fe3 + 2 H2O | cytosol | 1.16.3.1 | saci:Sinac_7157 | -

Subsystem: Porphyrin and chlorophyll metabolism